A KEGG organism pathway
Organism: Achromobacter pestifer (Prokaryotes > Bacteria > Betaproteobacteria > Achromobacter) (part 9 of 10)
Genes are placed on KEGG's reference pathway by orthology. The organism may not use every step.

## Further reactions
  3-Oxoadipate <=> 2-Maleylacetate. 3-Oxoadipate + NAD+ <=> 2-Maleylacetate + NADH + H+ (R02988, EC 1.3.1.32). Catalysed by maleylacetate reductase: FOC84_25365.
  3-Oxoadipate <=> 2-Maleylacetate. 3-Oxoadipate + NADP+ <=> 2-Maleylacetate + NADPH + H+ (R02989, EC 1.3.1.32). Catalysed by maleylacetate reductase: FOC84_25365.
  3,4-Dihydroxyphenylacetaldehyde <=> 3,4-Dihydroxyphenylacetate. 3,4-Dihydroxyphenylacetaldehyde + NAD+ + H2O <=> 3,4-Dihydroxyphenylacetate + NADH + H+ (R03300, EC 1.2.1.39). Catalysed by phenylacetaldehyde dehydrogenase: FOC84_24830, FOC84_29735.
  L-Formylkynurenine <=> Formylanthranilate. L-Formylkynurenine + H2O <=> Formylanthranilate + L-Alanine (R03936, EC 3.7.1.3). Catalysed by kynureninase: kynU.
  Formylanthranilate <=> Anthranilate. Formylanthranilate + H2O <=> Formate + Anthranilate (R00988, EC 3.5.1.9). Catalysed by arylformamidase: kynB.
  Anthranilate <=> L-Kynurenine. L-Kynurenine + H2O <=> Anthranilate + L-Alanine (R00987, EC 3.7.1.3). Catalysed by kynureninase: kynU.
  3-Hydroxyanthranilate <=> Cinnavalininate. 2 3-Hydroxyanthranilate + 4 Oxygen <=> Cinnavalininate + 2 Superoxide + 2 Hydrogen peroxide + 2 H+ (R02670, EC 1.11.1.6). Catalysed by catalase: FOC84_07080, FOC84_12835, FOC84_25120.
  Nicotinate D-ribonucleotide <=> Nicotinate. Nicotinate D-ribonucleotide + Diphosphate + ADP + Orthophosphate <=> Nicotinate + 5-Phospho-alpha-D-ribose 1-diphosphate + ATP + H2O + H+ (R01724, EC 6.3.4.21). Catalysed by nicotinate phosphoribosyltransferase: pncB (FOC84_04990).
  Nicotinate D-ribonucleotide <=> Deamino-NAD+. Deamino-NAD+ + H2O <=> AMP + Nicotinate D-ribonucleotide (R03004, EC 3.6.1.22). Catalysed by NAD+ diphosphatase: nudC (FOC84_28560).
  Nicotinate D-ribonucleotide <=> Nicotinate D-ribonucleoside. Nicotinate D-ribonucleotide + H2O <=> Nicotinate D-ribonucleoside + Orthophosphate (R03346, EC 3.1.3.5). Catalysed by 5'-nucleotidase: FOC84_09725; 5'/3'-nucleotidase: surE; 5'-nucleotidase / UDP-sugar diphosphatase: FOC84_11465.
  NAD+ <=> NADP+. ATP + NAD+ <=> ADP + NADP+ (R00104, EC 2.7.1.23). Catalysed by NAD+ kinase: FOC84_07035.
  NAD+ <=> NADP+. NADPH + NAD+ + H+ <=> NADP+ + NADH + H+ (R13176, EC 7.1.1.1). Catalysed by proton-translocating NAD(P)+ transhydrogenase subunit alpha: FOC84_02990, FOC84_02995, FOC84_15090, FOC84_15095; proton-translocating NAD(P)+ transhydrogenase subunit beta: FOC84_03000, FOC84_15100.
  dGDP <=> dGTP. dGTP + Pyruvate <=> dGDP + Phosphoenolpyruvate (R01858, EC 2.7.1.40). Catalysed by pyruvate kinase: pyk.
  dGDP <=> dGMP. ATP + dGMP <=> ADP + dGDP (R02090, EC 2.7.4.8). Catalysed by guanylate kinase: gmk.
  dCDP <=> dCMP. ATP + dCMP <=> ADP + dCDP (R01665, EC 2.7.4.25). Catalysed by CMP/dCMP kinase: FOC84_04000.
  Links Enzyme N6-(lipoyl)lysine + 4-Methyl-2-oxopentanoate and [Dihydrolipoyllysine-residue (2-methylpropanoyl)transferase] S-(3-methylbutanoyl)dihydrolipoyllysine. 4-Methyl-2-oxopentanoate + Enzyme N6-(lipoyl)lysine <=> [Dihydrolipoyllysine-residue (2-methylpropanoyl)transferase] S-(3-methylbutanoyl)dihydrolipoyllysine + CO2 (R01702, EC 1.2.4.4). Catalysed by 2-oxoisovalerate dehydrogenase E1 component subunit alpha: FOC84_32645; 2-oxoisovalerate dehydrogenase E1 component subunit beta: FOC84_32640; 2-oxoisovalerate dehydrogenase E1 component: FOC84_05655, FOC84_09780.
  L-Alanine <=> L-Aspartate. L-Aspartate <=> L-Alanine + CO2 (R00397, EC 4.1.1.12). Catalysed by aspartate 4-decarboxylase: FOC84_03915.
  L-Alanine <=> D-Alanine (R00401, EC 5.1.1.1). Catalysed by alanine racemase: alr (FOC84_24970).
  2,3-Dihydroxytoluene <=> 2-Hydroxy-6-keto-2,4-heptadienoate. 2,3-Dihydroxytoluene + Oxygen <=> 2-Hydroxy-6-keto-2,4-heptadienoate (R04089, EC 1.13.11.2). Catalysed by catechol 2,3-dioxygenase: FOC84_00340.
  Formate <=> CO2. Formate + NAD+ <=> H+ + CO2 + NADH (R00519, EC 1.17.1.9). Catalysed by formate dehydrogenase major subunit: fdnG (FOC84_11250), fdhF (FOC84_20080); formate dehydrogenase iron-sulfur subunit: fdxH (FOC84_11245), FOC84_20085; formate dehydrogenase subunit delta: FOC84_20070; formate dehydrogenase subunit gamma: FOC84_11240, FOC84_20090.
  4-Guanidinobutanamide <=> 4-Guanidinobutanoate. 4-Guanidinobutanamide + H2O <=> 4-Guanidinobutanoate + Ammonia (R03180, EC 3.5.1.4). Catalysed by amidase: FOC84_02560, FOC84_11015, FOC84_18560, FOC84_21820, FOC84_27175, FOC84_27930, FOC84_33255.
  D-Arginine <=> 5-Guanidino-2-oxopentanoate. D-Arginine + 2-Oxo acid <=> 5-Guanidino-2-oxopentanoate + D-Amino acid (R02924, EC 2.6.1.21). Catalysed by D-alanine transaminase: FOC84_13870, FOC84_26175.
  Indole <=> L-Tryptophan. L-Serine + Indole <=> L-Tryptophan + H2O (R00674, EC 4.2.1.20). Catalysed by tryptophan synthase alpha chain: FOC84_04950, FOC84_18770; tryptophan synthase beta chain: trpB.
  Pyridoxal phosphate <=> Pyridoxamine phosphate. Pyridoxamine phosphate + H2O + Oxygen <=> Pyridoxal phosphate + Ammonia + Hydrogen peroxide (R00277, EC 1.4.3.5). Catalysed by pyridoxamine 5'-phosphate oxidase: pdxH.
  Pyridoxamine phosphate <=> Pyridoxamine. ATP + Pyridoxamine <=> ADP + Pyridoxamine phosphate (R02493, EC 2.7.1.35). Catalysed by pyridoxine kinase: pdxK.
  D-Gluconic acid <=> D-Glucono-1,5-lactone. D-Glucono-1,5-lactone + H2O <=> D-Gluconic acid (R01519, EC 3.1.1.17). Catalysed by gluconolactonase: FOC84_01465, FOC84_22250.
  D-Glucono-1,5-lactone <=> beta-D-Glucose. beta-D-Glucose + NAD+ <=> D-Glucono-1,5-lactone + NADH + H+ (R01520, EC 1.1.1.47). Catalysed by glucose 1-dehydrogenase: FOC84_33065.
  D-Glucono-1,5-lactone <=> beta-D-Glucose. beta-D-Glucose + NADP+ <=> D-Glucono-1,5-lactone + NADPH + H+ (R01521, EC 1.1.1.47). Catalysed by glucose 1-dehydrogenase: FOC84_33065.
  Thiamine <=> 5-(2-Hydroxyethyl)-4-methylthiazole + 4-Amino-5-hydroxymethyl-2-methylpyrimidine. Thiamine + H2O <=> 4-Amino-5-hydroxymethyl-2-methylpyrimidine + 5-(2-Hydroxyethyl)-4-methylthiazole + H+ (R02133, EC 3.5.99.2). Catalysed by thiaminase (transcriptional activator TenA): tenA (FOC84_14160).
  4-Amino-5-aminomethyl-2-methylpyrimidine <=> 4-Amino-5-hydroxymethyl-2-methylpyrimidine. 4-Amino-5-aminomethyl-2-methylpyrimidine + H2O <=> 4-Amino-5-hydroxymethyl-2-methylpyrimidine + Ammonia (R09993, EC 3.5.99.2). Catalysed by thiaminase (transcriptional activator TenA): tenA.
  Androsta-1,4-diene-3,17-dione <=> 9alpha-Hydroxyandrosta-1,4-diene-3,17-dione. Androsta-1,4-diene-3,17-dione + 2 Reduced ferredoxin + 2 H+ + Oxygen <=> 9alpha-Hydroxyandrosta-1,4-diene-3,17-dione + 2 Oxidized ferredoxin + H2O (R09860, EC 1.14.15.30). Catalysed by 3-ketosteroid 9alpha-monooxygenase subunit B: FOC84_00230.
  3-Hydroxy-9,10-secoandrosta-1,3,5(10)-triene-9,17-dione <=> 3,4-Dihydroxy-9,10-secoandrosta-1,3,5(10)-triene-9,17-dione. 3-Hydroxy-9,10-secoandrosta-1,3,5(10)-triene-9,17-dione + Reduced FMN + Oxygen <=> 3,4-Dihydroxy-9,10-secoandrosta-1,3,5(10)-triene-9,17-dione + FMN + H2O (R09819, EC 1.14.14.12). Catalysed by 3-hydroxy-9,10-secoandrosta-1,3,5(10)-triene-9,17-dione monooxygenase reductase component: FOC84_33020.
  Thymine <=> Thymidine. Thymidine + Orthophosphate <=> Thymine + 2-Deoxy-D-ribose 1-phosphate (R01570, EC 2.4.2.4). Catalysed by thymidine phosphorylase: FOC84_18615.
  dTTP <=> dTMP. dTTP + H2O <=> dTMP + Diphosphate (R11323, EC 3.6.1.-). Catalysed by nucleoside triphosphate pyrophosphatase: maf.
  Thymidine <=> dTMP. dTMP + H2O <=> Thymidine + Orthophosphate (R01569, EC 3.1.3.5). Catalysed by 5'-nucleotidase: FOC84_09725; 5'/3'-nucleotidase: surE; 5'-nucleotidase / UDP-sugar diphosphatase: FOC84_11465.
  Toluene <=> o-Cresol. Toluene + Oxygen + NADH + H+ <=> o-Cresol + NAD+ + H2O (R03560, EC 1.14.13.243). Catalysed by phenol/toluene 2-monooxygenase (NADH) P3/A3: FOC84_00365; phenol/toluene 2-monooxygenase (NADH) P1/A1: FOC84_00375; phenol/toluene 2-monooxygenase (NADH) P2/A2: FOC84_00370; phenol/toluene 2-monooxygenase (NADH) P4/A4: FOC84_00360; phenol/toluene 2-monooxygenase (NADH) P5/A5: FOC84_00355; phenol/toluene 2-monooxygenase (NADH) P0/A0: FOC84_00380.
  o-Cresol <=> 2,3-Dihydroxytoluene. o-Cresol + Oxygen + NADH + H+ <=> 2,3-Dihydroxytoluene + NAD+ + H2O (R03608, EC 1.14.13.243). Catalysed by phenol/toluene 2-monooxygenase (NADH) P3/A3: FOC84_00365; phenol/toluene 2-monooxygenase (NADH) P1/A1: FOC84_00375; phenol/toluene 2-monooxygenase (NADH) P2/A2: FOC84_00370; phenol/toluene 2-monooxygenase (NADH) P4/A4: FOC84_00360; phenol/toluene 2-monooxygenase (NADH) P5/A5: FOC84_00355; phenol/toluene 2-monooxygenase (NADH) P0/A0: FOC84_00380.
  7,8-Diaminononanoate <=> 8-Amino-7-(carboxyamino)nonanoate. 7,8-Diaminononanoate + CO2 <=> 8-Amino-7-(carboxyamino)nonanoate (R12933, EC 6.3.3.3). Catalysed by dethiobiotin synthetase: bioD.
  Pimeloyl-CoA <=> 6-Carboxyhex-2-enoyl-CoA. Pimeloyl-CoA + NAD+ <=> 6-Carboxyhex-2-enoyl-CoA + NADH + H+ (R05311, EC 1.3.1.62). Catalysed by pimeloyl-CoA dehydrogenase large subunit: FOC84_18930, FOC84_27315; pimeloyl-CoA dehydrogenase small subunit: FOC84_27310.
  3-Hydroxypimeloyl-CoA <=> 3-Oxopimeloyl-CoA. 3-Hydroxypimeloyl-CoA + NAD+ <=> 3-Oxopimeloyl-CoA + NADH + H+ (R05305, EC 1.1.1.35). Catalysed by 3-hydroxyacyl-CoA dehydrogenase / enoyl-CoA hydratase / 3-hydroxybutyryl-CoA epimerase: FOC84_21310, FOC84_23370; 3-hydroxyacyl-CoA dehydrogenase: FOC84_05115, FOC84_11145, FOC84_18870, FOC84_23360, FOC84_27325.
  3-Oxopimeloyl-CoA <=> Glutaryl-CoA. 3-Oxopimeloyl-CoA + CoA <=> Glutaryl-CoA + Acetyl-CoA (R05586, EC 2.3.1.16). Catalysed by acetyl-CoA acyltransferase: FOC84_27320, FOC84_23355, FOC84_25865, FOC84_26985, FOC84_32835.
  Biotin <=> Biotinyl-5'-AMP. ATP + Biotin <=> Diphosphate + Biotinyl-5'-AMP (R01074, EC 6.3.4.15). Catalysed by BirA family transcriptional regulator, biotin operon repressor / biotin---[acetyl-CoA-carboxylase] ligase: FOC84_13825.
  Biotinyl-5'-AMP <=> Holo-[carboxylase]. Biotinyl-5'-AMP + Apo-[carboxylase] <=> AMP + Holo-[carboxylase] (R05145, EC 6.3.4.15). Catalysed by BirA family transcriptional regulator, biotin operon repressor / biotin---[acetyl-CoA-carboxylase] ligase: FOC84_13825.
  (S)-Ureidoglycolate <=> Urea. (S)-Ureidoglycolate <=> Glyoxylate + Urea (R00776, EC 4.3.2.3). Catalysed by ureidoglycolate lyase: FOC84_00835, FOC84_05560.
  Urea <=> Urea-1-carboxylate. ATP + Urea + HCO3- <=> ADP + Orthophosphate + Urea-1-carboxylate (R00774, EC 6.3.4.6). Catalysed by urea/guanidine carboxylase: uca (FOC84_19880).
  Urea-1-carboxylate <=> CO2. Urea-1-carboxylate + H2O <=> 2 CO2 + 2 Ammonia (R00005, EC 3.5.1.54). Catalysed by allophanate hydrolase: atzF (FOC84_19875).
  HCO3- <=> CO2. HCO3- + H+ <=> CO2 + H2O (R10092, EC 4.2.1.1). Catalysed by carbonic anhydrase: FOC84_09860, FOC84_26760, FOC84_30895.
  4a-Hydroxytetrahydrobiopterin <=> Dihydrobiopterin. 4a-Hydroxytetrahydrobiopterin <=> Dihydrobiopterin + H2O (R04734, EC 4.2.1.96). Catalysed by 4a-hydroxytetrahydrobiopterin dehydratase: FOC84_08070.
  Tetrahydrobiopterin <=> 7,8-Dihydrobiopterin. Tetrahydrobiopterin + NADP+ <=> 7,8-Dihydrobiopterin + NADPH + H+ (R11765, EC 1.5.1.3). Catalysed by dihydrofolate reductase: FOC84_17680.
  L-Ornithine <=> L-Proline. L-Ornithine <=> L-Proline + Ammonia (R00671, EC 4.3.1.12). Catalysed by ornithine cyclodeaminase: FOC84_11495.
  O-Acetyl-L-serine <=> S-Sulfo-L-cysteine. O-Acetyl-L-serine + Thiosulfate <=> S-Sulfo-L-cysteine + Acetate (R03132, EC 2.5.1.144). Catalysed by S-sulfo-L-cysteine synthase (O-acetyl-L-serine-dependent): cysM (FOC84_03960).
  (S)-3-Sulfolactate <=> 3-Sulfopyruvate. (S)-3-Sulfolactate + NAD+ <=> 3-Sulfopyruvate + NADH + H+ (R05693, EC 1.1.1.310). Catalysed by (S)-sulfolactate dehydrogenase: FOC84_10145.
  (2R)-3-Sulfolactate <=> 3-Sulfopyruvate. (2R)-3-Sulfolactate + NADP+ <=> 3-Sulfopyruvate + NADPH + H+ (R07137, EC 1.1.1.338). Catalysed by (2R)-3-sulfolactate dehydrogenase (NADP+): FOC84_10150.
  (2R)-3-Sulfolactate <=> Pyruvate. (2R)-3-Sulfolactate <=> Pyruvate + HSO3- (R07633, EC 4.4.1.24). Catalysed by (2R)-sulfolactate sulfo-lyase subunit alpha: FOC84_10130; (2R)-sulfolactate sulfo-lyase subunit beta: FOC84_10135.
  Ectoine <=> 5-Hydroxyectoine. Ectoine + 2-Oxoglutarate + Oxygen <=> 5-Hydroxyectoine + Succinate + CO2 (R08050, EC 1.14.11.55). Catalysed by ectoine hydroxylase: thpD (FOC84_02190).
  Sphinganine 1-phosphate <=> Ethanolamine phosphate. Sphinganine 1-phosphate <=> Ethanolamine phosphate + Hexadecanal (R02464, EC 4.1.2.27). Catalysed by sphinganine-1-phosphate aldolase: FOC84_18295.
  Galactosylceramide <=> Sulfatide. Sulfatide + H2O <=> Galactosylceramide + Sulfate (R04856, EC 3.1.6.1). Catalysed by arylsulfatase: FOC84_05780, FOC84_23160, FOC84_29295, FOC84_29920.
  Reduced FMN <=> FMN. Reduced FMN + NADP+ <=> FMN + NADPH + H+ (R05706, EC 1.5.1.38). Catalysed by FMN reductase: ssuE.
  Reduced FMN <=> Prenylated FMNH2. Dimethylallyl phosphate + Reduced FMN <=> Prenylated FMNH2 + Orthophosphate (R11225, EC 2.5.1.129). Catalysed by flavin prenyltransferase: FOC84_15655.
  2-Hydroxyhepta-2,4-dienedioate <=> 2,4-Dihydroxyhept-2-enedioate. 2-Hydroxyhepta-2,4-dienedioate + H2O <=> 2,4-Dihydroxyhept-2-enedioate (R06897, EC 4.2.1.-). Catalysed by 2-oxo-hept-3-ene-1,7-dioate hydratase: hpaH (FOC84_25015).
  2-Oxohept-3-enedioate <=> 2,4-Dihydroxyhept-2-enedioate. 2-Oxohept-3-enedioate + H2O <=> 2,4-Dihydroxyhept-2-enedioate (R04132, EC 4.2.1.-). Catalysed by 2-oxo-hept-3-ene-1,7-dioate hydratase: hpaH.
  S-(Hydroxymethyl)glutathione <=> S-Formylglutathione. S-(Hydroxymethyl)glutathione + NAD+ <=> S-Formylglutathione + NADH + H+ (R06983, EC 1.1.1.284). Catalysed by S-(hydroxymethyl)glutathione dehydrogenase / alcohol dehydrogenase: FOC84_11460.
  S-Formylglutathione <=> Formate. S-Formylglutathione + H2O <=> Formate + Glutathione (R00527, EC 3.1.2.12). Catalysed by S-formylglutathione hydrolase: fghA (FOC84_11755).
  Methyl acetate <=> Acetate. Methyl acetate + H2O <=> Acetate + Methanol (R10705, EC 3.1.1.114). Catalysed by methyl acetate hydrolase: FOC84_16200.
  Molybdoenzyme molybdenum cofactor <=> Guanylyl molybdenum cofactor. Molybdoenzyme molybdenum cofactor + GTP <=> Guanylyl molybdenum cofactor + Diphosphate (R11581, EC 2.7.7.77). Catalysed by molybdenum cofactor guanylyltransferase: mobA (FOC84_20105).
  Molybdoenzyme molybdenum cofactor <=> Cytidylyl molybdenum cofactor. Molybdoenzyme molybdenum cofactor + CTP <=> Cytidylyl molybdenum cofactor + Diphosphate (R11582, EC 2.7.7.76). Catalysed by molybdenum cofactor cytidylyltransferase: FOC84_00585.
  Ureidoacrylate <=> Aminoacrylate. Ureidoacrylate + H2O <=> Aminoacrylate + Carbamate (R09980, EC 3.5.1.110). Catalysed by ureidoacrylate peracid hydrolase: FOC84_09280, FOC84_32310.
  5-Oxoproline <=> L-Glutamate. ATP + 5-Oxoproline + 2 H2O <=> ADP + Orthophosphate + L-Glutamate (R00251, EC 3.5.2.9). Catalysed by 5-oxoprolinase (ATP-hydrolysing): FOC84_28570; 5-oxoprolinase (ATP-hydrolysing) subunit A: FOC84_10090, FOC84_21430.
  Propanoate <=> Propanoyl-CoA. ATP + Propanoate + CoA <=> ADP + Orthophosphate + Propanoyl-CoA (R00920, EC 6.2.1.13). Catalysed by acetate---CoA ligase (ADP-forming): FOC84_04105, FOC84_16280, FOC84_18495, FOC84_18910, FOC84_23805, FOC84_29465, FOC84_29680.
  Propanoate <=> Propanoyl-CoA. ATP + Propanoate + CoA <=> AMP + Diphosphate + Propanoyl-CoA (R00925, EC 6.2.1.1, 6.2.1.17). Catalysed by acetyl-CoA synthetase: FOC84_00850, FOC84_04510, acs; propionyl-CoA synthetase: FOC84_04700.
  Propanoate <=> Propanoyl phosphate. ATP + Propanoate <=> ADP + Propanoyl phosphate (R01353, EC 2.7.2.1). Catalysed by acetate kinase: FOC84_20425.
  myo-Inositol 4-phosphate <=> myo-Inositol. myo-Inositol 4-phosphate + H2O <=> myo-Inositol + Orthophosphate (R01186, EC 3.1.3.25). Catalysed by myo-inositol-1(or 4)-monophosphatase: FOC84_08295, FOC84_23040.
  Glycerone <=> Glycerol. Glycerol + NAD+ <=> Glycerone + NADH + H+ (R01034, EC 1.1.1.6). Catalysed by glycerol dehydrogenase: FOC84_21635.
  Agmatine <=> N-Carbamoylputrescine. Agmatine + H2O <=> N-Carbamoylputrescine + Ammonia (R01416, EC 3.5.3.12). Catalysed by agmatine deiminase: FOC84_12320.
  N-Carbamoylputrescine <=> Putrescine. N-Carbamoylputrescine + H2O <=> Putrescine + CO2 + Ammonia (R01152, EC 3.5.1.53). Catalysed by N-carbamoylputrescine amidase: FOC84_11420.
  4-Aminobutyraldehyde <=> 4-Aminobutanoate. 4-Aminobutyraldehyde + NADP+ + H2O <=> 4-Aminobutanoate + NADPH + H+ (R01986, EC 1.2.1.3). Catalysed by aldehyde dehydrogenase (NAD+): FOC84_32720.
  4-Aminobutyraldehyde <=> 4-Aminobutanoate. 4-Aminobutyraldehyde + NAD+ + H2O <=> 4-Aminobutanoate + NADH + H+ (R02549, EC 1.2.1.3). Catalysed by aldehyde dehydrogenase (NAD+): FOC84_32720.
  Putrescine <=> N-Acetylputrescine. Acetyl-CoA + Putrescine <=> CoA + N-Acetylputrescine (R01154, EC 2.3.1.57). Catalysed by diamine N-acetyltransferase: speG (FOC84_32690).
  5-Hydroxy-N-formylkynurenine <=> 5-Hydroxykynurenine. 5-Hydroxy-N-formylkynurenine + H2O <=> 5-Hydroxykynurenine + Formate (R04911, EC 3.5.1.9). Catalysed by arylformamidase: kynB.
  3,4-Dihydroxymandelaldehyde <=> 3,4-Dihydroxyphenylethyleneglycol. 3,4-Dihydroxyphenylethyleneglycol + NAD+ <=> 3,4-Dihydroxymandelaldehyde + NADH + H+ (R04880, EC 1.1.1.1). Catalysed by S-(hydroxymethyl)glutathione dehydrogenase / alcohol dehydrogenase: FOC84_11460; alcohol dehydrogenase, propanol-preferring: adhP, FOC84_28955.
  Creatinine <=> N-Methylhydantoin. Creatinine + H2O <=> N-Methylhydantoin + Ammonia (R02922, EC 3.5.4.21). Catalysed by cytosine/creatinine deaminase: FOC84_12605.
  N-Methylhydantoin <=> N-Carbamoylsarcosine. ATP + N-Methylhydantoin + 2 H2O <=> ADP + Orthophosphate + N-Carbamoylsarcosine (R03187, EC 3.5.2.14). Catalysed by N-methylhydantoinase A: FOC84_16585, FOC84_22510, FOC84_32315; N-methylhydantoinase B: FOC84_16580, FOC84_22505, FOC84_32320.
  L-Glutamate 5-semialdehyde <=> L-Glutamate. L-Glutamate 5-semialdehyde + NAD+ + H2O <=> L-Glutamate + NADH + H+ (R00245, EC 1.2.1.88). Catalysed by RHH-type transcriptional regulator, proline utilization regulon repressor / proline dehydrogenase / delta 1-pyrroline-5-carboxylate dehydrogenase: putA.
  Parapyruvate <=> Pyruvate. Parapyruvate <=> 2 Pyruvate (R00008, EC 4.1.3.17). Catalysed by 4-hydroxy-4-methyl-2-oxoglutarate aldolase: FOC84_28995.
  sn-Glycerol 3-phosphate <=> Glycerone phosphate. sn-Glycerol 3-phosphate + NAD+ <=> Glycerone phosphate + NADH + H+ (R00842, EC 1.1.1.94). Catalysed by glycerol-3-phosphate dehydrogenase (NAD(P)+): FOC84_14790.
  sn-Glycerol 3-phosphate <=> Glycerone phosphate. sn-Glycerol 3-phosphate + NADP+ <=> Glycerone phosphate + NADPH + H+ (R00844, EC 1.1.1.94). Catalysed by glycerol-3-phosphate dehydrogenase (NAD(P)+): FOC84_14790.
  sn-Glycerol 3-phosphate <=> Glycerol. ATP + Glycerol <=> ADP + sn-Glycerol 3-phosphate (R00847, EC 2.7.1.30). Catalysed by glycerol kinase: glpK (FOC84_15765).
  sn-Glycerol 3-phosphate <=> Glycerone phosphate. sn-Glycerol 3-phosphate + FAD <=> Glycerone phosphate + FADH2 (R00848, EC 1.1.5.3). Catalysed by glycerol-3-phosphate dehydrogenase: FOC84_10405, FOC84_28020.
  sn-Glycerol 3-phosphate <=> 1-Acyl-sn-glycerol 3-phosphate. Acyl phosphate + sn-Glycerol 3-phosphate <=> 1-Acyl-sn-glycerol 3-phosphate + Orthophosphate (R12241, EC 2.3.1.275). Catalysed by acyl phosphate:glycerol-3-phosphate acyltransferase: plsY (FOC84_28350).
  1,2-Diacyl-sn-glycerol <=> Phosphatidate. ATP + 1,2-Diacyl-sn-glycerol <=> ADP + Phosphatidate (R02240, EC 2.7.1.107). Catalysed by diacylglycerol kinase (ATP): FOC84_18125.
  1-Aminocyclopropane-1-carboxylate <=> 2-Oxobutanoate. 1-Aminocyclopropane-1-carboxylate + H2O <=> 2-Oxobutanoate + Ammonia (R00997, EC 3.5.99.7). Catalysed by 1-aminocyclopropane-1-carboxylate deaminase: FOC84_04380.
  Methanol <=> Formaldehyde. Methanol + NAD+ <=> Formaldehyde + NADH + H+ (R00605, EC 1.1.1.244). Catalysed by methanol dehydrogenase: FOC84_29750.
  Pectate <=> 4-(4-Deoxy-alpha-D-gluc-4-enuronosyl)-D-galacturonate. Pectate <=> 4-(4-Deoxy-alpha-D-gluc-4-enuronosyl)-D-galacturonate + Pectate (R02361, EC 4.2.2.2). Catalysed by pectate lyase: FOC84_11590.
  Phosphatidylethanolamine <=> Phosphatidate. Phosphatidylethanolamine + H2O <=> Ethanolamine + Phosphatidate (R02051, EC 3.1.4.4). Catalysed by phospholipase D1/2: FOC84_17265.
  CDP-diacylglycerol <=> Phosphatidylglycerophosphate. CDP-diacylglycerol + sn-Glycerol 3-phosphate <=> CMP + Phosphatidylglycerophosphate (R01801, EC 2.7.8.5). Catalysed by CDP-diacylglycerol---glycerol-3-phosphate 3-phosphatidyltransferase: pgsA (FOC84_24000).
  Cardiolipin <=> Phosphatidylglycerol. 2 Phosphatidylglycerol <=> Cardiolipin + Glycerol (R07390, EC 2.7.8.-). Catalysed by cardiolipin synthase A/B: clsB (FOC84_13680), cls (FOC84_22640).
  Cardiolipin <=> Phosphatidylglycerol. Phosphatidylglycerol + Phosphatidylethanolamine <=> Cardiolipin + Ethanolamine (R11062, EC 2.7.8.-). Catalysed by cardiolipin synthase C: family.
  D-Glucose 6-phosphate <=> D-Fructose 6-phosphate (R00771, EC 5.3.1.9). Catalysed by glucose-6-phosphate isomerase: pgi.
  D-Ornithine <=> 5-Amino-2-oxopentanoic acid. D-Ornithine + 2-Oxo acid <=> 5-Amino-2-oxopentanoic acid + D-Amino acid (R02459, EC 2.6.1.21). Catalysed by D-alanine transaminase: FOC84_13870, FOC84_26175.
  Glutathione <=> Cys-Gly. Glutathione + H2O <=> Cys-Gly + L-Glutamate (R00494, EC 3.4.19.13). Catalysed by gamma-glutamyltranspeptidase / glutathione hydrolase: FOC84_05440, ggt (FOC84_07790), FOC84_08600, ggt (FOC84_10540), FOC84_20565, FOC84_22455, ggt (FOC84_22600), ggt (FOC84_32425).
  Cys-Gly <=> Glycine + L-Cysteine. Cys-Gly + H2O <=> L-Cysteine + Glycine (R00899, EC 3.4.11.1, 3.4.11.2). Catalysed by leucyl aminopeptidase: FOC84_04740; aminopeptidase N: pepN (FOC84_03045).
  Glutathione <=> (5-L-Glutamyl)-L-amino acid. Glutathione + L-Amino acid <=> Cys-Gly + (5-L-Glutamyl)-L-amino acid (R01262, EC 2.3.2.2). Catalysed by gamma-glutamyltranspeptidase / glutathione hydrolase: FOC84_05440, ggt, FOC84_08600, FOC84_20565, FOC84_22455.
  Glutathione <=> R-S-Glutathione. RX + Glutathione <=> Halide + R-S-Glutathione (R03522, EC 2.5.1.18). Catalysed by glutathione S-transferase: FOC84_00995, FOC84_11925, FOC84_13525, FOC84_16350, FOC84_18505, FOC84_19195, yfcF (FOC84_20445), FOC84_20480, FOC84_21695, FOC84_22280, FOC84_24645, gstA (FOC84_26810), FOC84_27350, FOC84_28920, FOC84_29495.
  R-S-Glutathione <=> R-S-Cysteinylglycine. R-S-Glutathione + H2O <=> R-S-Cysteinylglycine + L-Glutamate (R03916, EC 2.3.2.2). Catalysed by gamma-glutamyltranspeptidase / glutathione hydrolase: FOC84_05440, ggt, FOC84_08600, FOC84_20565, FOC84_22455.
  R-S-Cysteinylglycine <=> S-Substituted L-cysteine. R-S-Cysteinylglycine + H2O <=> S-Substituted L-cysteine + Glycine (R04951, EC 3.4.11.1, 3.4.11.2). Catalysed by leucyl aminopeptidase: FOC84_04740; aminopeptidase N: pepN.
  Glutathione disulfide <=> Glutathione. 2 Glutathione + NADP+ <=> Glutathione disulfide + NADPH + H+ (R00115, EC 1.8.1.7). Catalysed by glutathione reductase (NADPH): gorA (FOC84_00915).
  Glutathione <=> 5-Oxoproline + Cys-Gly. Glutathione <=> Cys-Gly + 5-Oxoproline (R11861, EC 4.3.2.7). Catalysed by glutathione-specific gamma-glutamylcyclotransferase: FOC84_07740, FOC84_08335.
  Glutathione disulfide <=> Glutathione. Hydrogen peroxide + 2 Glutathione <=> Glutathione disulfide + 2 H2O (R00274, EC 1.11.1.9). Catalysed by glutathione peroxidase: FOC84_31445.
  Glutathione disulfide <=> Glutathione. 2 Glutathione + ROOH <=> Glutathione disulfide + H2O + ROH (R12578, EC 1.11.1.27). Catalysed by glutathione-dependent peroxiredoxin: FOC84_28400; glutaredoxin/glutathione-dependent peroxiredoxin: FOC84_20150.
  Tetrathionate <=> Thiosulfate. Tetrathionate + 2 e- <=> 2 Thiosulfate (R10150). Catalysed by tetrathionate reductase subunit A: ttrA (FOC84_00700); tetrathionate reductase subunit B: FOC84_00710; tetrathionate reductase subunit C: nrfD (FOC84_00705).
  L-Fuculose 1-phosphate <=> Glycerone phosphate. L-Fuculose 1-phosphate <=> Glycerone phosphate + (S)-Lactaldehyde (R02262, EC 4.1.2.17). Catalysed by L-fuculose-phosphate aldolase: FOC84_11940, FOC84_22285.
  (2S)-2,3-Dihydroxypropane-1-sulfonate <=> 2-Oxo-3-hydroxypropane-1-sulfonate. (2S)-2,3-Dihydroxypropane-1-sulfonate + NADP+ <=> 2-Oxo-3-hydroxypropane-1-sulfonate + NADPH + H+ (R13574, EC 1.1.1.-). Catalysed by (S)-2,3-Dihydroxypropane-1-sulfonate 2-dehydrogenase: FOC84_05685.
  2-Oxo-3-hydroxypropane-1-sulfonate <=> (R)-2,3-Dihydroxypropane-1-sulfonate. 2-Oxo-3-hydroxypropane-1-sulfonate + NADH + H+ <=> (R)-2,3-Dihydroxypropane-1-sulfonate + NAD+ (R13575, EC 1.1.1.-). Catalysed by (R)-2,3-Dihydroxypropane-1-sulfonate 2-dehydrogenase: FOC84_05680.
  (R)-2,3-Dihydroxypropane-1-sulfonate <=> (2R)-3-Sulfolactate. (R)-2,3-Dihydroxypropane-1-sulfonate + 2 NAD+ + H2O <=> (2R)-3-Sulfolactate + 2 NADH + 2 H+ (R09545, EC 1.1.1.308). Catalysed by sulfopropanediol 3-dehydrogenase: hisD (FOC84_05690).
  Nitroalkane <=> Nitrite. Ethylnitronate + Oxygen + Reduced FMN <=> Acetaldehyde + Nitrite + FMN + H2O (R00025, EC 1.13.12.16). Catalysed by nitronate monooxygenase: FOC84_07925, FOC84_10810, FOC84_11795, FOC84_31145.
  Peptide <=> L-Proline. Peptide + H2O <=> L-Proline + Peptide (R00135, EC 3.4.11.5). Catalysed by proline iminopeptidase: pip (FOC84_16390).
  (R)-Malate <=> Pyruvate. (R)-Malate + NAD+ <=> Pyruvate + CO2 + NADH + H+ (R00215, EC 1.1.1.83). Catalysed by tartrate dehydrogenase/decarboxylase / D-malate dehydrogenase: FOC84_02340, FOC84_19815.
  (R,R)-Tartaric acid <=> Oxaloacetate. (R,R)-Tartaric acid <=> Oxaloacetate + H2O (R00339, EC 4.2.1.32). Catalysed by L(+)-tartrate dehydratase alpha subunit: FOC84_07130; L(+)-tartrate dehydratase beta subunit: FOC84_07125.
  4-Carboxy-4-hydroxy-2-oxoadipate <=> Oxaloacetate. 4-Carboxy-4-hydroxy-2-oxoadipate <=> Oxaloacetate + Pyruvate (R00350, EC 4.1.3.17). Catalysed by 4-hydroxy-4-methyl-2-oxoglutarate aldolase: FOC84_28995.
  4-Hydroxy-2-oxoglutarate <=> Glyoxylate. 4-Hydroxy-2-oxoglutarate <=> Pyruvate + Glyoxylate (R00470, EC 4.1.3.42). Catalysed by 2-dehydro-3-deoxyphosphogluconate aldolase / (4S)-4-hydroxy-2-oxoglutarate aldolase: FOC84_07650.
  L-Asparagine <=> L-Aspartate. L-Asparagine + H2O <=> L-Aspartate + Ammonia (R00485, EC 3.5.1.1). Catalysed by L-asparaginase: FOC84_13005; L-asparaginase / beta-aspartyl-peptidase: FOC84_04590.
  Formamide <=> Ammonia. Formamide + H2O <=> Formate + Ammonia (R00524, EC 3.5.1.49). Catalysed by formamidase: FOC84_24620.
  Nitrile <=> Ammonia. Nitrile + 2 H2O <=> Carboxylate + Ammonia (R00540, EC 3.5.5.1). Catalysed by nitrilase: FOC84_06480, FOC84_06710.
  L-Asparagine <=> L-Aspartate. ATP + L-Aspartate + L-Glutamine + H2O <=> AMP + Diphosphate + L-Asparagine + L-Glutamate (R00578, EC 6.3.5.4). Catalysed by asparagine synthase (glutamine-hydrolysing): asnB (FOC84_17730).
  ITP <=> IMP. ITP + H2O <=> IMP + Diphosphate (R00720, EC 3.6.1.66). Catalysed by XTP/dITP diphosphohydrolase: rdgB.
  ITP <=> IDP. ATP + IDP <=> ADP + ITP (R00722, EC 2.7.4.6). Catalysed by nucleoside-diphosphate kinase: ndk.
  Ethanol <=> Acetaldehyde. Ethanol + NAD+ <=> Acetaldehyde + NADH + H+ (R00754, EC 1.1.1.1). Catalysed by S-(hydroxymethyl)glutathione dehydrogenase / alcohol dehydrogenase: FOC84_11460; alcohol dehydrogenase, propanol-preferring: adhP, FOC84_28955; alcohol / (R,R)-butanediol / aldehyde dehydrogenase: FOC84_26480.
  ADP-ribose <=> D-Ribose 5-phosphate. ADP-ribose + H2O <=> AMP + D-Ribose 5-phosphate (R01054, EC 3.6.1.13, 3.6.1.-). Catalysed by ADP-ribose diphosphatase: FOC84_24715.
  Butanal <=> Butanoyl-CoA. Butanal + CoA + NAD+ <=> Butanoyl-CoA + NADH + H+ (R01172, EC 1.2.1.10, 1.2.1.87). Catalysed by acetaldehyde/propanal dehydrogenase: FOC84_00310.
  O-Acetyl-L-homoserine <=> L-Homocysteine. O-Acetyl-L-homoserine + Hydrogen sulfide <=> L-Homocysteine + Acetate (R01287, EC 2.5.1.49). Catalysed by O-acetylhomoserine (thiol)-lyase: FOC84_02785, FOC84_30840.
  Acyl-[acyl-carrier protein] <=> trans-2,3-Dehydroacyl-[acyl-carrier protein]. Acyl-[acyl-carrier protein] + NADP+ <=> trans-2,3-Dehydroacyl-[acyl-carrier protein] + NADPH + H+ (R01404, EC 1.3.1.10). Catalysed by enoyl-[acyl-carrier protein] reductase I: fabI.
  5-Methylcytosine <=> Thymine. 5-Methylcytosine + H2O <=> Thymine + Ammonia (R01411, EC 3.5.4.1). Catalysed by cytosine/creatinine deaminase: FOC84_12605.
  D-Xylonate <=> 2-Dehydro-3-deoxy-D-xylonate. D-Xylonate <=> 2-Dehydro-3-deoxy-D-xylonate + H2O (R02429, EC 4.2.1.82). Catalysed by xylonate dehydratase: FOC84_01680.
  Cob(I)alamin <=> Cobamide coenzyme. ATP + Cob(I)alamin <=> Triphosphate + Cobamide coenzyme (R01492, EC 2.5.1.17). Catalysed by cob(I)alamin adenosyltransferase: FOC84_13910.
  Deoxycytidine <=> dCMP. dCMP + H2O <=> Deoxycytidine + Orthophosphate (R01664, EC 3.1.3.5). Catalysed by 5'-nucleotidase: FOC84_09725; 5'/3'-nucleotidase: surE; 5'-nucleotidase / UDP-sugar diphosphatase: FOC84_11465.
  Pyridoxal <=> Pyridoxamine. Pyridoxamine + H2O + Oxygen <=> Pyridoxal + Ammonia + Hydrogen peroxide (R01710, EC 1.4.3.5). Catalysed by pyridoxamine 5'-phosphate oxidase: pdxH.
  Pyridoxal <=> Pyridoxine. Pyridoxine + Oxygen <=> Pyridoxal + Hydrogen peroxide (R01711, EC 1.4.3.5). Catalysed by pyridoxamine 5'-phosphate oxidase: pdxH.
  (R)-S-Lactoylglutathione <=> (R)-Lactate. (R)-S-Lactoylglutathione + H2O <=> Glutathione + (R)-Lactate (R01736, EC 3.1.2.6). Catalysed by hydroxyacylglutathione hydrolase: gloB (FOC84_08905).

The pathway described above: Metabolic pathways - Achromobacter pestifer
KEGG pathway apes01100
